Model Exported from COBRA Toolbox (emilpaulitz/PCM): MetaCyc:L-valine degradation I
Organism: an organism or community that the file does not name
3 reactions and 25 genes.

1. L-Valine:2-oxoglutarate aminotransferase (R01214), EC 2.6.1.42
   alpha-Ketoglutarate, 2-Oxoglutarate + L-Valine <=> Glutamate + 3-Methyl-2-oxobutanoate  (chloroplast)
   Genes: LOC113283407 or LOC113356601

2. (S)-3-hydroxyisobutyryl-CoA hydro-lyase (R04224), EC 4.2.1.17
   H2O, water + 2-Methylprop-2-enoyl-CoA <=> (S)-3-Hydroxyisobutyryl-CoA  (chloroplast)
   Genes: Naga_100220g12 or Naga_100034g21 or Naga_100466g3 or Naga_100113g7 or Naga_100196g7 or Naga_100268g10 or Naga_100001g38 or Naga_100006g36 or Naga_100006g32
   Note: Evidence and GPR from Uniprot or BRENDA

3. (S)-3-hydroxyisobutyryl-CoA hydrolase (R05064), EC 3.1.2.4
   H2O, water + (S)-3-Hydroxyisobutyryl-CoA => CoA + 4 H+, proton + (S)-3-Hydroxyisobutyrate  (chloroplast)
   Genes: Potri.006G264200 or Potri.010G170200 or Potri.006G277300 or Potri.018G018800 or Potri.T131000 or Potri.018G004100 or Potri.T151600 or Potri.002G057700 or Potri.001G156900 or Potri.018G004200 or Potri.006G264250 or Potri.014G057400 or Potri.014G179000 or Potri.006G155700
   Note: Evidence and GPR from Uniprot or BRENDA